One subsystem of AGORA 1.03 Fusobacterium russii ATCC 25533, a genome-scale metabolic model of Fusobacterium russii ATCC 25533: 13 reactions and 7 genes.

1. 2-hydroxyglutarate dehydrogenase
   2-Oxoglutarate + H+ + NADH <=> 2-hydroxyglutarate + NAD+  (cytosol)

2. (E)-Glutaconate CoA-transferase (2-hydroxyglutarate)
   2-hydroxyglutarate + Acetyl-CoA + H+ <=> 2-hydroxyglutaryl-CoA + acetate  (cytosol)

3. 2-hydroxyglutaryl-CoA dehydratase
   2-hydroxyglutaryl-CoA => Glutaconoyl-CoA + H2O  (cytosol)

4. Glutaconyl-CoA decarboxylase
   Glutaconoyl-CoA [cytosol] + Sodium [cytosol] => crotonoyl-CoA(4-) [cytosol] + CO2 [cytosol] + Sodium [extracellular space]

5. acyl-CoA dehydrogenase (butanoyl-CoA), EC 1.3.1.44, 1.3.1.9, 1.3.99.2
   crotonoyl-CoA(4-) + H+ + NADH <=> Butanoyl-CoA + NAD+  (cytosol)
   Genes: g.31680.CDS.1447 or g.31680.CDS.1475

6. butyrate---acetoacetate CoA-transferase
   acetoacetate + Butanoyl-CoA <=> Acetoacetyl-CoA + butyrate  (cytosol)
   Genes: g.31680.CDS.527 or g.31680.CDS.913

7. acetoacetyl-CoA reductase reversible
   Acetoacetyl-CoA + H+ + NADPH => (S)-3-hydroxybutanoyl-CoA(4-) + NADP+  (cytosol)
   Genes: g.31680.CDS.1029 or g.31680.CDS.1029

8. Butanal:NAD+ oxidoreductase
   Butanal + CoA + NAD+ <=> Butanoyl-CoA + H+ + NADH  (cytosol)

9. Butyryl-CoA:acetate CoA-transferase
   acetate + Butanoyl-CoA => Acetyl-CoA + butyrate  (cytosol)

10. (E)-Glutaconate CoA-transferase (glutarate)
   Acetyl-CoA + Glutarate <=> acetate + glutaryl-CoA(5-)  (cytosol)

11. Glutaryl-CoA dehydrogenase
   FAD + glutaryl-CoA(5-) + H+ => FADH2 + Glutaconoyl-CoA  (cytosol)

12. (R)-3-Hydroxybutanoate:NAD+ oxidoreductase, EC 1.1.1.30
   (R)-3-hydroxybutyrate + NAD+ <=> acetoacetate + H+ + NADH  (cytosol)
   Genes: g.31680.CDS.1690

13. Hydroxymethylglutaryl-CoA lyase, EC 4.1.3.4
   Hydroxymethylglutaryl-CoA => acetoacetate + Acetyl-CoA  (cytosol)
   Genes: g.31680.CDS.375

Genes: g.31680.CDS.1447, g.31680.CDS.1475, g.31680.CDS.527, g.31680.CDS.913, g.31680.CDS.1690, g.31680.CDS.375, g.31680.CDS.1029

Subsystem: Butanoate metabolism